2702.92 (emmamglass/Gardnerella_Pangenome): Galactose metabolism
Organism: Gardnerella vaginalis
8 reactions and 18 genes.
The model file names no subsystems; reactions are grouped by the subsystem or pathway that their identifiers have in BiGG, VMH, KEGG or MetaCyc, so a group may be only a fragment of its pathway.
Identifiers like con:TQ29_09885 are KEGG genes, often of other species, which seem to stand in for this genome's matching genes.

1. 4-epimerase (rxn38829_c), EC 5.1.3.2
   UDP-glucose <-> UDP-galactose  (cytosol)
   Genes: con:TQ29_09885 or gvg:HMPREF0421_21174

2. UDPglucose:alpha-D-galactose-1-phosphate uridylyltransferase (rxn00701_c), EC 2.7.7.12
   D-Galactose 1-phosphate + UDP-glucose <-> UDP-galactose + Glucose-1-phosphate  (cytosol)
   Genes: gvh:HMPREF9231_0356 or gvg:HMPREF0421_21097

3. UDP-D-galactopyranose furanomutase (rxn00358_c), EC 5.4.99.9
   UDP-galactose <-> UDP-D-galacto-1,4-furanose  (cytosol)
   Genes: gvg:HMPREF0421_20414 or lacy:A4V08_23345

4. Lactose galactohydrolase (rxn35560_c), EC 3.2.1.108
   beta-Lactose + H2O <-> beta D-Galactose + ALPHA-D-GLUCOSE  (cytosol)
   Genes: gvg:HMPREF0421_21247 or gvg:HMPREF0421_21246 or alus:STSP2_02529 or lrs:PX52LOC_03356 or gvg:HMPREF0421_20100

5. Sucrose Alpha-Glucohydrolase (rxn33488_c), EC 3.2.1.10, 3.2.1.20, 3.2.1.26
   Sucrose + H2O <-> D-Fructose + ALPHA-D-GLUCOSE  (cytosol)
   Genes: gvg:HMPREF0421_20204 or bfr:BF1397 or ane:AN27039_2097 or gwc:GWCH70_0704

6. Galactan Galactohydrolase (rxn07043_c), EC 3.2.1.145, 3.2.1.23
   H2O -> beta D-Galactose  (cytosol)
   Genes: alus:STSP2_02529 or lrs:PX52LOC_03356 or arh:AHiyo8_44430 or gvg:HMPREF0421_20100

7. Protein-N(pai)-phosphohistidine:sugar N(pai)-phosphotransferase (rxn15459_c), EC 2.7.1.69
   beta-Lactose + Protein N-pros-phosphohistidine <-> Lactose-6-phosphate + Protein histidine  (cytosol)
   Genes: erm:EYR00_14535

8. ATP:D-galactose 1-phosphotransferase (rxn34770_c), EC 2.7.1.6
   ATP + Galactose <-> ADP + H+ + D-Galactose 1-phosphate  (cytosol)
   Genes: gvg:HMPREF0421_21182